Pathway: Cationic antimicrobial peptide (CAMP) resistance - Streptococcus salivarius HSISS4
KEGG pathway ssah01503
Organism: Streptococcus salivarius HSISS4 (Prokaryotes > Bacteria > Bacilli > Streptococcus)
The steps and any description are KEGG's general ones. This genome's genes are matched to them by orthology.
Class: Human Diseases > Drug resistance: antimicrobial

Cationic antimicrobial peptides (CAMPs) play an important role in host defense against microbial infection and are key components of the innate immune response. These are found among all classes of life ranging from prokaryotes to humans. In addition to the natural peptides, thousands of synthetic variants have been produced. CAMPs weaken the integrity of the bacterial inner and outer membranes and subsequently kill bacterial cells. On the other hand, bacteria have developed a number of mechanisms against CAMPs. These resistance mechanisms include decreased affinity to CAMPs by substitution of anionic cell surface constituents with cationic molecules; biosynthesis and crosslinking of cell envelope components; external trapping mechanisms that bind or neutralize the CAMPs by direct secretion of proteins, or the release of CAMPs binding molecules from the host cell surface; membrane efflux pumps; and production of peptidases.

[Interactions and regulation (reference wiring, genes placed by orthology)]
* dltD binds dltB.
* dltC binds D-Alanine.

[Genes]
* mur1B (HSISS4_00855): N-acetylmuramoyl-L-alanine amidase [K01448; EC 3.5.1.28]
* HSISS4_00916: N-acetylmuramoyl-L-alanine amidase [K01448; EC 3.5.1.28]
* htrA (HSISS4_01902): Serine protease, DegP/HtrA, do-like [K04771; EC 3.4.21.107]
* ppiA (HSISS4_00431): Peptidyl-prolyl cis-trans isomerase [K03767; EC 5.2.1.8]
* dltA (HSISS4_01111): D-alanine--poly(phosphoribitol) ligase subunit 1 [K03367; EC 6.1.1.13]
* dltB (HSISS4_01110): D-alanyl transfer protein DltB [K03739]
* dltC (HSISS4_01109): D-alanine--poly(phosphoribitol) ligase subunit 2 [K14188; EC 6.1.1.13]
* dltD (HSISS4_01108): Poly(glycerophosphate chain) D-alanine transfer protein DltD [K03740]
* HSISS4_00711: L-O-lysylphosphatidylglycerol synthase [K14205; EC 2.3.2.3]
* HSISS4_01289: L-O-lysylphosphatidylglycerol synthase [K14205; EC 2.3.2.3]
